# Fatty acid metabolism - Rhizobium rhizogenes K599
KEGG pathway aro01212
Organism: Rhizobium rhizogenes K599 (Prokaryotes > Bacteria > Alphaproteobacteria > Rhizobium)
Projected from a reference pathway through KEGG orthologs, so not all of it need apply to this organism.
Class: Pathway map

Fatty acid biosynthesis, elongation (module M00083, complete in this genome):
1. Acetyl-[acyl-carrier protein] + Malonyl-[acyl-carrier protein] => Acetoacetyl-[acp]. Acetyl-[acyl-carrier protein] + Malonyl-[acyl-carrier protein] <=> Acetoacetyl-[acp] + CO2 + Acyl-carrier protein (R04355, EC 2.3.1.179, 2.3.1.41). Catalysed by 3-oxoacyl-[acyl-carrier-protein] synthase I: B0909_12740; 3-oxoacyl-[acyl-carrier-protein] synthase II: B0909_05015, B0909_05020, fabF (B0909_07875).
2. Acetoacetyl-[acp] => (3R)-3-Hydroxybutanoyl-[acyl-carrier protein]. (3R)-3-Hydroxybutanoyl-[acyl-carrier protein] + NADP+ <=> Acetoacetyl-[acp] + NADPH + H+ (R04533, EC 1.1.1.100). Catalysed by 3-oxoacyl-[acyl-carrier protein] reductase: fabG (B0909_07885), B0909_08440, B0909_18900.
3. (3R)-3-Hydroxybutanoyl-[acyl-carrier protein] => But-2-enoyl-[acyl-carrier protein]. (3R)-3-Hydroxybutanoyl-[acyl-carrier protein] <=> But-2-enoyl-[acyl-carrier protein] + H2O (R04428, EC 4.2.1.59). Catalysed by 3-hydroxyacyl-[acyl-carrier protein] dehydratase / trans-2-decenoyl-[acyl-carrier protein] isomerase: fabA (B0909_12735); 3-hydroxyacyl-[acyl-carrier-protein] dehydratase: B0909_05010, fabZ (B0909_06485).
4. But-2-enoyl-[acyl-carrier protein] => Butyryl-[acp]. Butyryl-[acp] + NAD+ <=> But-2-enoyl-[acyl-carrier protein] + NADH + H+ (R04429, EC 1.3.1.9). Catalysed by enoyl-[acyl-carrier protein] reductase I: fabI (B0909_09695), fabI (B0909_12745). Alternatively: Butyryl-[acp] + NADP+ <=> But-2-enoyl-[acyl-carrier protein] + NADPH + H+ (R04430, EC 1.3.1.10). Catalysed by enoyl-[acyl-carrier protein] reductase I: fabI.
5. Butyryl-[acp] + Malonyl-[acyl-carrier protein] => 3-Oxohexanoyl-[acp]. Butyryl-[acp] + Malonyl-[acyl-carrier protein] <=> 3-Oxohexanoyl-[acp] + CO2 + Acyl-carrier protein (R04952, EC 2.3.1.179, 2.3.1.41). Catalysed by 3-oxoacyl-[acyl-carrier-protein] synthase I: B0909_12740; 3-oxoacyl-[acyl-carrier-protein] synthase II: B0909_05015, B0909_05020, fabF.
6. 3-Oxohexanoyl-[acp] => (3R)-3-Hydroxyhexanoyl-[acyl-carrier protein]. (3R)-3-Hydroxyhexanoyl-[acyl-carrier protein] + NADP+ <=> 3-Oxohexanoyl-[acp] + NADPH + H+ (R04953, EC 1.1.1.100). Catalysed by 3-oxoacyl-[acyl-carrier protein] reductase: fabG, B0909_08440, B0909_18900.
7. (3R)-3-Hydroxyhexanoyl-[acyl-carrier protein] => trans-Hex-2-enoyl-[acp]. (3R)-3-Hydroxyhexanoyl-[acyl-carrier protein] <=> trans-Hex-2-enoyl-[acp] + H2O (R04954, EC 4.2.1.59). Catalysed by 3-hydroxyacyl-[acyl-carrier protein] dehydratase / trans-2-decenoyl-[acyl-carrier protein] isomerase: fabA; 3-hydroxyacyl-[acyl-carrier-protein] dehydratase: B0909_05010, fabZ.
8. trans-Hex-2-enoyl-[acp] => Hexanoyl-[acp]. Hexanoyl-[acp] + NAD+ <=> trans-Hex-2-enoyl-[acp] + NADH + H+ (R04955, EC 1.3.1.9). Catalysed by enoyl-[acyl-carrier protein] reductase I: fabI. Alternatively: Hexanoyl-[acp] + NADP+ <=> trans-Hex-2-enoyl-[acp] + NADPH + H+ (R04956, EC 1.3.1.10). Catalysed by enoyl-[acyl-carrier protein] reductase I: fabI.
9. Hexanoyl-[acp] + Malonyl-[acyl-carrier protein] => 3-Oxooctanoyl-[acp]. Hexanoyl-[acp] + Malonyl-[acyl-carrier protein] <=> 3-Oxooctanoyl-[acp] + CO2 + Acyl-carrier protein (R04957, EC 2.3.1.179, 2.3.1.41). Catalysed by 3-oxoacyl-[acyl-carrier-protein] synthase I: B0909_12740; 3-oxoacyl-[acyl-carrier-protein] synthase II: B0909_05015, B0909_05020, fabF.
10. 3-Oxooctanoyl-[acp] => (3R)-3-Hydroxyoctanoyl-[acyl-carrier protein]. (3R)-3-Hydroxyoctanoyl-[acyl-carrier protein] + NADP+ <=> 3-Oxooctanoyl-[acp] + NADPH + H+ (R04536, EC 1.1.1.100). Catalysed by 3-oxoacyl-[acyl-carrier protein] reductase: fabG, B0909_08440, B0909_18900.
11. (3R)-3-Hydroxyoctanoyl-[acyl-carrier protein] => trans-Oct-2-enoyl-[acp]. (3R)-3-Hydroxyoctanoyl-[acyl-carrier protein] <=> trans-Oct-2-enoyl-[acp] + H2O (R04537, EC 4.2.1.59). Catalysed by 3-hydroxyacyl-[acyl-carrier protein] dehydratase / trans-2-decenoyl-[acyl-carrier protein] isomerase: fabA; 3-hydroxyacyl-[acyl-carrier-protein] dehydratase: B0909_05010, fabZ.
12. trans-Oct-2-enoyl-[acp] => Octanoyl-[acp]. Octanoyl-[acp] + NAD+ <=> trans-Oct-2-enoyl-[acp] + NADH + H+ (R04958, EC 1.3.1.9). Catalysed by enoyl-[acyl-carrier protein] reductase I: fabI. Alternatively: Octanoyl-[acp] + NADP+ <=> trans-Oct-2-enoyl-[acp] + NADPH + H+ (R04959, EC 1.3.1.10). Catalysed by enoyl-[acyl-carrier protein] reductase I: fabI.
13. Octanoyl-[acp] + Malonyl-[acyl-carrier protein] => 3-Oxodecanoyl-[acp]. Octanoyl-[acp] + Malonyl-[acyl-carrier protein] <=> 3-Oxodecanoyl-[acp] + CO2 + Acyl-carrier protein (R04960, EC 2.3.1.179, 2.3.1.41). Catalysed by 3-oxoacyl-[acyl-carrier-protein] synthase I: B0909_12740; 3-oxoacyl-[acyl-carrier-protein] synthase II: B0909_05015, B0909_05020, fabF.
14. 3-Oxodecanoyl-[acp] => (3R)-3-Hydroxydecanoyl-[acyl-carrier protein]. (3R)-3-Hydroxydecanoyl-[acyl-carrier protein] + NADP+ <=> 3-Oxodecanoyl-[acp] + NADPH (R04534, EC 1.1.1.100). Catalysed by 3-oxoacyl-[acyl-carrier protein] reductase: fabG, B0909_08440, B0909_18900.
15. (3R)-3-Hydroxydecanoyl-[acyl-carrier protein] => trans-Dec-2-enoyl-[acp]. (3R)-3-Hydroxydecanoyl-[acyl-carrier protein] <=> trans-Dec-2-enoyl-[acp] + H2O (R04535, EC 4.2.1.59). Catalysed by 3-hydroxyacyl-[acyl-carrier protein] dehydratase / trans-2-decenoyl-[acyl-carrier protein] isomerase: fabA; 3-hydroxyacyl-[acyl-carrier-protein] dehydratase: B0909_05010, fabZ.
16. trans-Dec-2-enoyl-[acp] => Decanoyl-[acp]. Decanoyl-[acp] + NAD+ <=> trans-Dec-2-enoyl-[acp] + NADH + H+ (R04961, EC 1.3.1.9). Catalysed by enoyl-[acyl-carrier protein] reductase I: fabI. Alternatively: Decanoyl-[acp] + NADP+ <=> trans-Dec-2-enoyl-[acp] + NADPH + H+ (R04962, EC 1.3.1.10). Catalysed by enoyl-[acyl-carrier protein] reductase I: fabI.
17. Decanoyl-[acp] + Malonyl-[acyl-carrier protein] => 3-Oxododecanoyl-[acp]. Decanoyl-[acp] + Malonyl-[acyl-carrier protein] <=> 3-Oxododecanoyl-[acp] + CO2 + Acyl-carrier protein (R04963, EC 2.3.1.179, 2.3.1.41). Catalysed by 3-oxoacyl-[acyl-carrier-protein] synthase I: B0909_12740; 3-oxoacyl-[acyl-carrier-protein] synthase II: B0909_05015, B0909_05020, fabF.
18. 3-Oxododecanoyl-[acp] => (3R)-3-Hydroxydodecanoyl-[acyl-carrier protein]. (3R)-3-Hydroxydodecanoyl-[acyl-carrier protein] + NADP+ <=> 3-Oxododecanoyl-[acp] + NADPH + H+ (R04964, EC 1.1.1.100). Catalysed by 3-oxoacyl-[acyl-carrier protein] reductase: fabG, B0909_08440, B0909_18900.
19. (3R)-3-Hydroxydodecanoyl-[acyl-carrier protein] => trans-Dodec-2-enoyl-[acp]. (3R)-3-Hydroxydodecanoyl-[acyl-carrier protein] <=> trans-Dodec-2-enoyl-[acp] + H2O (R04965, EC 4.2.1.59). Catalysed by 3-hydroxyacyl-[acyl-carrier protein] dehydratase / trans-2-decenoyl-[acyl-carrier protein] isomerase: fabA; 3-hydroxyacyl-[acyl-carrier-protein] dehydratase: B0909_05010, fabZ.
20. trans-Dodec-2-enoyl-[acp] => Dodecanoyl-[acyl-carrier protein]. Dodecanoyl-[acyl-carrier protein] + NAD+ <=> trans-Dodec-2-enoyl-[acp] + NADH + H+ (R04724, EC 1.3.1.9). Catalysed by enoyl-[acyl-carrier protein] reductase I: fabI. Alternatively: Dodecanoyl-[acyl-carrier protein] + NADP+ <=> trans-Dodec-2-enoyl-[acp] + NADPH + H+ (R04725, EC 1.3.1.10). Catalysed by enoyl-[acyl-carrier protein] reductase I: fabI.
21. Dodecanoyl-[acyl-carrier protein] + Malonyl-[acyl-carrier protein] => 3-Oxotetradecanoyl-[acp]. Dodecanoyl-[acyl-carrier protein] + Malonyl-[acyl-carrier protein] <=> 3-Oxotetradecanoyl-[acp] + CO2 + Acyl-carrier protein (R04726, EC 2.3.1.179, 2.3.1.41). Catalysed by 3-oxoacyl-[acyl-carrier-protein] synthase I: B0909_12740; 3-oxoacyl-[acyl-carrier-protein] synthase II: B0909_05015, B0909_05020, fabF.
22. 3-Oxotetradecanoyl-[acp] => (3R)-3-Hydroxytetradecanoyl-[acyl-carrier protein]. (3R)-3-Hydroxytetradecanoyl-[acyl-carrier protein] + NADP+ <=> 3-Oxotetradecanoyl-[acp] + NADPH + H+ (R04566, EC 1.1.1.100). Catalysed by 3-oxoacyl-[acyl-carrier protein] reductase: fabG, B0909_08440, B0909_18900.
23. (3R)-3-Hydroxytetradecanoyl-[acyl-carrier protein] => trans-Tetradec-2-enoyl-[acp]. (3R)-3-Hydroxytetradecanoyl-[acyl-carrier protein] <=> trans-Tetradec-2-enoyl-[acp] + H2O (R04568, EC 4.2.1.59). Catalysed by 3-hydroxyacyl-[acyl-carrier protein] dehydratase / trans-2-decenoyl-[acyl-carrier protein] isomerase: fabA; 3-hydroxyacyl-[acyl-carrier-protein] dehydratase: B0909_05010, fabZ.
24. trans-Tetradec-2-enoyl-[acp] => Tetradecanoyl-[acp]. Tetradecanoyl-[acp] + NAD+ <=> trans-Tetradec-2-enoyl-[acp] + NADH + H+ (R04966, EC 1.3.1.9). Catalysed by enoyl-[acyl-carrier protein] reductase I: fabI. Alternatively: Tetradecanoyl-[acp] + NADP+ <=> trans-Tetradec-2-enoyl-[acp] + NADPH + H+ (R04967, EC 1.3.1.10). Catalysed by enoyl-[acyl-carrier protein] reductase I: fabI.
25. Tetradecanoyl-[acp] + Malonyl-[acyl-carrier protein] => 3-Oxohexadecanoyl-[acp]. Tetradecanoyl-[acp] + Malonyl-[acyl-carrier protein] <=> 3-Oxohexadecanoyl-[acp] + CO2 + Acyl-carrier protein (R04968, EC 2.3.1.179, 2.3.1.41). Catalysed by 3-oxoacyl-[acyl-carrier-protein] synthase I: B0909_12740; 3-oxoacyl-[acyl-carrier-protein] synthase II: B0909_05015, B0909_05020, fabF.
26. 3-Oxohexadecanoyl-[acp] => (3R)-3-Hydroxypalmitoyl-[acyl-carrier protein]. (3R)-3-Hydroxypalmitoyl-[acyl-carrier protein] + NADP+ <=> 3-Oxohexadecanoyl-[acp] + NADPH + H+ (R04543, EC 1.1.1.100). Catalysed by 3-oxoacyl-[acyl-carrier protein] reductase: fabG, B0909_08440, B0909_18900.
27. (3R)-3-Hydroxypalmitoyl-[acyl-carrier protein] => trans-Hexadec-2-enoyl-[acp]. (3R)-3-Hydroxypalmitoyl-[acyl-carrier protein] <=> trans-Hexadec-2-enoyl-[acp] + H2O (R04544, EC 4.2.1.59). Catalysed by 3-hydroxyacyl-[acyl-carrier protein] dehydratase / trans-2-decenoyl-[acyl-carrier protein] isomerase: fabA; 3-hydroxyacyl-[acyl-carrier-protein] dehydratase: B0909_05010, fabZ.
28. trans-Hexadec-2-enoyl-[acp] => Hexadecanoyl-[acp]. Hexadecanoyl-[acp] + NAD+ <=> trans-Hexadec-2-enoyl-[acp] + NADH + H+ (R04969, EC 1.3.1.9). Catalysed by enoyl-[acyl-carrier protein] reductase I: fabI. Alternatively: Hexadecanoyl-[acp] + NADP+ <=> trans-Hexadec-2-enoyl-[acp] + NADPH + H+ (R04970, EC 1.3.1.10). Catalysed by enoyl-[acyl-carrier protein] reductase I: fabI.

Fatty acid biosynthesis, initiation (module M00082, complete in this genome):
1. Acetyl-CoA => Malonyl-CoA. ATP + Acetyl-CoA + HCO3- <=> ADP + Orthophosphate + Malonyl-CoA (R00742, EC 6.4.1.2). Catalysed by acetyl-CoA carboxylase, biotin carboxylase subunit: accC (B0909_06750), accC (B0909_19070); acetyl-CoA carboxylase carboxyl transferase subunit alpha: B0909_20495; acetyl-CoA carboxylase carboxyl transferase subunit beta: B0909_26320; acetyl-CoA carboxylase biotin carboxyl carrier protein: B0909_06745, B0909_19065, accB (B0909_19075); acetyl-CoA/propionyl-CoA/long-chain acyl-CoA carboxylase, biotin carboxylase, biotin carboxyl carrier protein: B0909_18480.
2. Malonyl-CoA => Malonyl-[acyl-carrier protein]. Malonyl-CoA + Acyl-carrier protein <=> CoA + Malonyl-[acyl-carrier protein] (R01626, EC 2.3.1.39). Catalysed by [acyl-carrier-protein] S-malonyltransferase: fabD (B0909_07890).
3. From the substrate of step 1: Acetyl-CoA => Acetyl-[acyl-carrier protein]. Reaction R01624. No gene is listed for this step.
4. Acetyl-[acyl-carrier protein] + Malonyl-[acyl-carrier protein] => Acetoacetyl-[acp]. Reaction R04355 (B0909_12740, B0909_05015, B0909_05020, fabF), as in step 1 of module M00083.
Alternative to steps 3-4: Acetyl-CoA + Malonyl-[acyl-carrier protein] => Acetoacetyl-[acp]. Acetyl-CoA + Malonyl-[acyl-carrier protein] <=> Acetoacetyl-[acp] + CoA + CO2 (R10707, EC 2.3.1.180). Catalysed by 3-oxoacyl-[acyl-carrier-protein] synthase III: B0909_07455, B0909_17735.

beta-Oxidation (module M00087, partly present):
1. Palmitoyl-CoA => trans-Hexadec-2-enoyl-CoA. Palmitoyl-CoA + FAD <=> trans-Hexadec-2-enoyl-CoA + FADH2 (R01279, EC 1.3.8.7). Catalysed by acyl-CoA dehydrogenase: B0909_24885.
2. trans-Hexadec-2-enoyl-CoA <=> (S)-3-Hydroxyhexadecanoyl-CoA. (S)-3-Hydroxyhexadecanoyl-CoA <=> trans-Hexadec-2-enoyl-CoA + H2O (R04738, EC 4.2.1.17). Catalysed by enoyl-CoA hydratase: B0909_11855; 3-hydroxyacyl-CoA dehydrogenase / enoyl-CoA hydratase / 3-hydroxybutyryl-CoA epimerase: B0909_11140.
3. (S)-3-Hydroxyhexadecanoyl-CoA <=> 3-Oxopalmitoyl-CoA. (S)-3-Hydroxyhexadecanoyl-CoA + NAD+ <=> 3-Oxopalmitoyl-CoA + NADH + H+ (R04737, EC 1.1.1.35). Catalysed by 3-hydroxyacyl-CoA dehydrogenase / enoyl-CoA hydratase / 3-hydroxybutyryl-CoA epimerase: B0909_11140.
4. 3-Oxopalmitoyl-CoA <=> Tetradecanoyl-CoA + Acetyl-CoA. Reaction R03991. No gene is listed for this step.
5. Tetradecanoyl-CoA => trans-Tetradec-2-enoyl-CoA. Tetradecanoyl-CoA + FAD <=> trans-Tetradec-2-enoyl-CoA + FADH2 (R03990, EC 1.3.8.7). Catalysed by acyl-CoA dehydrogenase: B0909_24885.
6. trans-Tetradec-2-enoyl-CoA <=> (S)-3-Hydroxytetradecanoyl-CoA. (S)-3-Hydroxytetradecanoyl-CoA <=> trans-Tetradec-2-enoyl-CoA + H2O (R04740, EC 4.2.1.17). Catalysed by enoyl-CoA hydratase: B0909_11855; 3-hydroxyacyl-CoA dehydrogenase / enoyl-CoA hydratase / 3-hydroxybutyryl-CoA epimerase: B0909_11140.
7. (S)-3-Hydroxytetradecanoyl-CoA <=> 3-Oxotetradecanoyl-CoA. (S)-3-Hydroxytetradecanoyl-CoA + NAD+ <=> 3-Oxotetradecanoyl-CoA + NADH (R04739, EC 1.1.1.35). Catalysed by 3-hydroxyacyl-CoA dehydrogenase / enoyl-CoA hydratase / 3-hydroxybutyryl-CoA epimerase: B0909_11140.
8. 3-Oxotetradecanoyl-CoA <=> Lauroyl-CoA + Acetyl-CoA. Reaction R03858. No gene is listed for this step.
9. Lauroyl-CoA => 2-trans-Dodecenoyl-CoA. Lauroyl-CoA + FAD <=> 2-trans-Dodecenoyl-CoA + FADH2 (R03857, EC 1.3.8.7). Catalysed by acyl-CoA dehydrogenase: B0909_24885.
10. 2-trans-Dodecenoyl-CoA <=> (S)-3-Hydroxydodecanoyl-CoA. (S)-3-Hydroxydodecanoyl-CoA <=> 2-trans-Dodecenoyl-CoA + H2O (R04170, EC 4.2.1.17). Catalysed by enoyl-CoA hydratase: B0909_11855; 3-hydroxyacyl-CoA dehydrogenase / enoyl-CoA hydratase / 3-hydroxybutyryl-CoA epimerase: B0909_11140.
11. (S)-3-Hydroxydodecanoyl-CoA <=> 3-Oxododecanoyl-CoA. (S)-3-Hydroxydodecanoyl-CoA + NAD+ <=> 3-Oxododecanoyl-CoA + NADH + H+ (R04741, EC 1.1.1.35). Catalysed by 3-hydroxyacyl-CoA dehydrogenase / enoyl-CoA hydratase / 3-hydroxybutyryl-CoA epimerase: B0909_11140.
12. 3-Oxododecanoyl-CoA <=> Decanoyl-CoA + Acetyl-CoA. Reaction R04742. No gene is listed for this step.
13. Decanoyl-CoA => trans-Dec-2-enoyl-CoA. Decanoyl-CoA + FAD <=> trans-Dec-2-enoyl-CoA + FADH2 (R04754, EC 1.3.8.7). Catalysed by acyl-CoA dehydrogenase: B0909_24885.
14. trans-Dec-2-enoyl-CoA <=> (S)-Hydroxydecanoyl-CoA. (S)-Hydroxydecanoyl-CoA <=> trans-Dec-2-enoyl-CoA + H2O (R04744, EC 4.2.1.17). Catalysed by enoyl-CoA hydratase: B0909_11855; 3-hydroxyacyl-CoA dehydrogenase / enoyl-CoA hydratase / 3-hydroxybutyryl-CoA epimerase: B0909_11140.
15. (S)-Hydroxydecanoyl-CoA <=> 3-Oxodecanoyl-CoA. Reaction R04743. No gene is listed for this step.
16. 3-Oxodecanoyl-CoA <=> Octanoyl-CoA + Acetyl-CoA. Reaction R03778. No gene is listed for this step.
17. Octanoyl-CoA => trans-Oct-2-enoyl-CoA. Octanoyl-CoA + FAD <=> trans-Oct-2-enoyl-CoA + FADH2 (R03777, EC 1.3.8.7). Catalysed by acyl-CoA dehydrogenase: B0909_24885.
18. trans-Oct-2-enoyl-CoA <=> (S)-3-Hydroxyoctanoyl-CoA. (S)-3-Hydroxyoctanoyl-CoA <=> trans-Oct-2-enoyl-CoA + H2O (R04746, EC 4.2.1.17). Catalysed by enoyl-CoA hydratase: B0909_11855; 3-hydroxyacyl-CoA dehydrogenase / enoyl-CoA hydratase / 3-hydroxybutyryl-CoA epimerase: B0909_11140.
19. (S)-3-Hydroxyoctanoyl-CoA <=> 3-Oxooctanoyl-CoA. (S)-3-Hydroxyoctanoyl-CoA + NAD+ <=> 3-Oxooctanoyl-CoA + NADH + H+ (R04745, EC 1.1.1.35). Catalysed by 3-hydroxyacyl-CoA dehydrogenase / enoyl-CoA hydratase / 3-hydroxybutyryl-CoA epimerase: B0909_11140.
20. 3-Oxooctanoyl-CoA <=> Hexanoyl-CoA + Acetyl-CoA. Reaction R04747. No gene is listed for this step.
21. Hexanoyl-CoA => trans-Hex-2-enoyl-CoA. Hexanoyl-CoA + FAD <=> trans-Hex-2-enoyl-CoA + FADH2 (R04751, EC 1.3.8.1, 1.3.8.7). Catalysed by butyryl-CoA dehydrogenase: B0909_21260; acyl-CoA dehydrogenase: B0909_24885.
22. trans-Hex-2-enoyl-CoA <=> (S)-Hydroxyhexanoyl-CoA. (S)-Hydroxyhexanoyl-CoA <=> trans-Hex-2-enoyl-CoA + H2O (R04749, EC 4.2.1.17). Catalysed by enoyl-CoA hydratase: B0909_11855; 3-hydroxyacyl-CoA dehydrogenase / enoyl-CoA hydratase / 3-hydroxybutyryl-CoA epimerase: B0909_11140.
23. (S)-Hydroxyhexanoyl-CoA <=> 3-Oxohexanoyl-CoA. (S)-Hydroxyhexanoyl-CoA + NAD+ <=> 3-Oxohexanoyl-CoA + NADH + H+ (R04748, EC 1.1.1.35). Catalysed by 3-hydroxyacyl-CoA dehydrogenase / enoyl-CoA hydratase / 3-hydroxybutyryl-CoA epimerase: B0909_11140.
24. 3-Oxohexanoyl-CoA <=> Butanoyl-CoA + Acetyl-CoA. Acetyl-CoA + Butanoyl-CoA <=> CoA + 3-Oxohexanoyl-CoA (R01177, EC 2.3.1.9). Catalysed by acetyl-CoA C-acetyltransferase: B0909_11145, B0909_18910, B0909_21255, B0909_25885.
25. Butanoyl-CoA <=> Crotonoyl-CoA. Butanoyl-CoA + FAD <=> FADH2 + Crotonoyl-CoA (R01175, EC 1.3.8.1, 1.3.8.7). Catalysed by butyryl-CoA dehydrogenase: B0909_21260; acyl-CoA dehydrogenase: B0909_24885.
26. Crotonoyl-CoA <=> (S)-3-Hydroxybutanoyl-CoA. (S)-3-Hydroxybutanoyl-CoA <=> Crotonoyl-CoA + H2O (R03026, EC 4.2.1.17). Catalysed by enoyl-CoA hydratase: B0909_11855; 3-hydroxyacyl-CoA dehydrogenase / enoyl-CoA hydratase / 3-hydroxybutyryl-CoA epimerase: B0909_11140.
27. (S)-3-Hydroxybutanoyl-CoA <=> Acetoacetyl-CoA. (S)-3-Hydroxybutanoyl-CoA + NAD+ <=> Acetoacetyl-CoA + NADH + H+ (R01975, EC 1.1.1.35). Catalysed by 3-hydroxyacyl-CoA dehydrogenase / enoyl-CoA hydratase / 3-hydroxybutyryl-CoA epimerase: B0909_11140.
28. Acetoacetyl-CoA <=> Acetyl-CoA. 2 Acetyl-CoA <=> CoA + Acetoacetyl-CoA (R00238, EC 2.3.1.9). Catalysed by acetyl-CoA C-acetyltransferase: B0909_11145, B0909_18910, B0909_21255, B0909_25885.

Further reactions:
Hexadecanoic acid => Palmitoyl-CoA. ATP + Hexadecanoic acid + CoA <=> AMP + Palmitoyl-CoA + Diphosphate (R01280, EC 6.2.1.3). Catalysed by long-chain-fatty-acid---CoA ligase: B0909_11420.
Hexadecanoyl-[acp] => 3-Oxostearoyl-[acp]. Hexadecanoyl-[acp] + Malonyl-[acyl-carrier protein] <=> 3-Oxostearoyl-[acp] + Acyl-carrier protein + CO2 (R07762, EC 2.3.1.179, 2.3.1.41). Catalysed by 3-oxoacyl-[acyl-carrier-protein] synthase I: B0909_12740; 3-oxoacyl-[acyl-carrier-protein] synthase II: B0909_05015, B0909_05020, fabF.
3-Oxostearoyl-[acp] => (3R)-3-Hydroxyoctadecanoyl-[acyl-carrier protein]. 3-Oxostearoyl-[acp] + NADPH + H+ <=> (3R)-3-Hydroxyoctadecanoyl-[acyl-carrier protein] + NADP+ (R07763, EC 1.1.1.100). Catalysed by 3-oxoacyl-[acyl-carrier protein] reductase: fabG, B0909_08440, B0909_18900.
(3R)-3-Hydroxyoctadecanoyl-[acyl-carrier protein] => (2E)-Octadecenoyl-[acp]. (3R)-3-Hydroxyoctadecanoyl-[acyl-carrier protein] <=> (2E)-Octadecenoyl-[acp] + H2O (R07764, EC 2.3.1.-, 4.2.1.-). Catalysed by 3-hydroxyacyl-[acyl-carrier-protein] dehydratase: B0909_05010, fabZ.
(2E)-Octadecenoyl-[acp] => Octadecanoyl-[acyl-carrier protein]. (2E)-Octadecenoyl-[acp] + NADH + H+ <=> Octadecanoyl-[acyl-carrier protein] + NAD+ (R07765, EC 1.3.1.9). Catalysed by enoyl-[acyl-carrier protein] reductase I: fabI.

Modules complete in this genome:
beta-Oxidation, acyl-CoA synthesis (M00086)
Fatty acid biosynthesis, initiation (M00082)
Fatty acid biosynthesis, elongation (M00083)
